AGORA2 Bacteroides vulgatus ERR2221259: genome-scale metabolic model of Bacteroides vulgatus ERR2221259 (version 2.01)
AGORA2 reconstructs the metabolism of human-associated microbes: drafts from KBase/ModelSEED refined with the DEMETER pipeline (Heinken et al. 2023, PMID 36658342).

The model has 1317 reactions, 1192 metabolites and 654 genes. Metabolites by compartment: cytosol 932, extracellular space 130, periplasm 130.

Subsystems (reactions, genes):
- Transport, periplasmatic: 235, 0
- Exchange/demand reaction: 140, 108
- Fatty acid synthesis: 110, 15
- Glycerophospholipid metabolism: 104, 12
- Nucleotide interconversion: 55, 30
- Cell wall biosynthesis: 38, 15
- Lipopolysaccharide biosynthesis: 30, 10
- Folate metabolism: 25, 22
- Valine, leucine, and isoleucine metabolism: 23, 11
- Ubiquinone and other terpenoid-quinone biosynthesis: 23, 5
- Vitamin B12 metabolism: 23, 10
- Glycolysis/gluconeogenesis: 23, 29
- Pyrimidine synthesis: 23, 18
- Arginine and proline metabolism: 20, 18
- Glycine, serine, alanine, and threonine metabolism: 20, 21
- Pentose phosphate pathway: 20, 21
- Starch and sucrose metabolism: 19, 13
- Peptide metabolism: 18, 6
- Aminosugar metabolism: 17, 31
- Citric acid cycle: 16, 14
- Fructose and mannose metabolism: 16, 23
- Methionine and cysteine metabolism: 15, 15
- NAD metabolism: 15, 12
- O-glycan degradation: 15, 0
- Pyruvate metabolism: 14, 15
- Histidine metabolism: 14, 13
- Pentose and glucuronate interconversions: 13, 14
- Purine synthesis: 12, 12
- Vitamin B2 metabolism: 12, 12
- Terpenoid backbone biosynthesis: 12, 9
- Phenylalanine metabolism: 11, 10
- Vitamin B6 metabolism: 10, 7
- CoA synthesis: 10, 8
- Alanine and aspartate metabolism: 10, 13
- Reactions with no subsystem: 10, 1
- Purine catabolism: 9, 9
- Pyrimidine catabolism: 9, 7
- Glutamate metabolism: 9, 15
- Urea cycle: 8, 4
- Thiamine metabolism: 8, 9
- Tryptophan metabolism: 8, 7
- Plant polysaccharide degradation: 8, 2
- Lysine metabolism: 7, 6
- Propanoate metabolism: 6, 12
- Biotin metabolism: 5, 6
- Galactose metabolism: 5, 34
- Glyoxylate and dicarboxylate metabolism: 5, 5
- Nucleotide salvage pathway: 4, 3
- Cholesterol metabolism: 4, 3
- Heme synthesis: 4, 0
- Drug metabolism: 4, 0
- Inositol phosphate metabolism: 4, 2
- Unassigned: 4, 9
- Bile acid metabolism: 3, 0
- Fatty acid oxidation: 3, 7
- Tyrosine metabolism: 3, 7
- Aminobenzoate degradation: 2, 4
- Glutathione metabolism: 2, 6
- Others: 2, 2
- Nucleotide sugar metabolism: 2, 7
- tRNA Charging: 2, 1
- Oxidative phosphorylation: 2, 0
- Bile acid synthesis: 2, 0
- Sulfur metabolism: 2, 3
- ROS detoxification: 2, 6
- Phosphonate and phosphinate metabolism: 1, 1
- Beta-alanine metabolism: 1, 1
- Butanoate metabolism: 1, 1
- Transport, extracellular: 1, 0
- Benzoate degradation: 1, 1
- Tetrahydrobiopterin metabolism: 1, 1
- Miscellaneous: 1, 1
- Aminophosphonate metabolism: 1, 1